Methane metabolism in an organism or community that the file does not name
Subsystem of workspaceWorkingMsiModel25Aug (franciscozorrilla/Chalmers-iGEM2018), a genome-scale metabolic model of an organism or community that the file does not name. It holds 3 reactions.
The model file names no subsystems; reactions are grouped by the subsystem or pathway that their identifiers have in BiGG, VMH, KEGG or MetaCyc, so a group may be only a fragment of its pathway.

reaction | equation | compartment | EC | gene rule | PMID
(2R)-O-phospho-3-sulfolactate sulfo-lyase | Phosphoenolpyruvate + Sulfite → L-sulfolactyl phosphate | system | - | - | -
Formate:NAD+ oxidoreductase | NAD+ + Formate → CO2 + NADH | system | - | - | -
formaldehyde-activating enzyme | tetrahydrosarcinapterin + Formaldehyde → H2O + N5,N10-methylene-5,6,7,8-tetrahydromethanopterin | system | - | - | -